One subsystem of eciML1515-bayesian (HanhanXioyoge/ECOMAP), a genome-scale metabolic model of Escherichia coli str. K-12 substr. MG1655: 275 reactions and 9 genes (part 2 of 2).
The model file names no subsystems; reactions are grouped by the subsystem or pathway that their identifiers have in BiGG, VMH, KEGG or MetaCyc, so a group may be only a fragment of its pathway.

137. Glycerol-2-phosphate transport via diffusion (extracellular to periplasm)
   Glycerol 2-phosphate [extracellular space] <=> Glycerol 2-phosphate [periplasm]
   Genes: phoE [b0241] or ompF [b0929] or ompN [b1377] or ompC [b2215]

138. Glycerol-3-phosphate transport via diffusion (extracellular to periplasm)
   Glycerol 3-phosphate [extracellular space] <=> Glycerol 3-phosphate [periplasm]
   Genes: phoE [b0241] or ompF [b0929] or ompN [b1377] or ompC [b2215]

139. D-glycerate transport via diffusion (extracellular to periplasm)
   (R)-Glycerate [extracellular space] <=> (R)-Glycerate [periplasm]
   Genes: phoE [b0241] or ompF [b0929] or ompN [b1377] or ompC [b2215]

140. Glycolate transport via diffusion (extracellular to periplasm)
   Glycolate [extracellular space] <=> Glycolate [periplasm]
   Genes: phoE [b0241] or ompF [b0929] or ompN [b1377] or ompC [b2215]

141. Glycerol transport via diffusion (extracellular to periplasm)
   Glycerol [extracellular space] <=> Glycerol [periplasm]
   Genes: phoE [b0241] or ompF [b0929] or ompN [b1377] or ompC [b2215]

142. Glycine transport via diffusion (extracellular to periplasm)
   Glycine [extracellular space] <=> Glycine [periplasm]
   Genes: phoE [b0241] or ompF [b0929] or ompN [b1377] or ompC [b2215]

143. GMP transport via diffusion (extracellular to periplasm)
   GMP [extracellular space] <=> GMP [periplasm]
   Genes: ompC [b2215] or phoE [b0241] or ompF [b0929] or ompN [b1377]

144. Guanosine transport via diffusion (extracellular to periplasm)
   Guanosine [extracellular space] <=> Guanosine [periplasm]
   Genes: phoE [b0241] or ompF [b0929] or ompN [b1377] or ompC [b2215]

145. Glutathione (ox) transport via diffusion (extracellular to periplasm)
   Oxidized glutathione [extracellular space] <=> Oxidized glutathione [periplasm]
   Genes: phoE [b0241] or ompF [b0929] or ompN [b1377] or ompC [b2215]

146. Glutathione transport via diffusion (extracellular to periplasm)
   Reduced glutathione [extracellular space] <=> Reduced glutathione [periplasm]
   Genes: phoE [b0241] or ompF [b0929] or ompN [b1377] or ompC [b2215]

147. GTP transport via diffusion (extracellular to periplasm)
   GTP [extracellular space] <=> GTP [periplasm]
   Genes: ompN [b1377] or ompC [b2215] or phoE [b0241] or ompF [b0929]

148. Hydrogen peroxide transport via diffusion (external)
   Hydrogen peroxide [extracellular space] <=> Hydrogen peroxide [periplasm]
   Genes: phoE [b0241] or ompF [b0929] or ompN [b1377] or ompC [b2215]

149. H2O transport via diffusion (extracellular to periplasm)
   H2O [extracellular space] <=> H2O [periplasm]
   Genes: ompL [b3875] or ompG [b1319] or ompA [b0957] or ompC [b2215] or phoE [b0241] or ompN [b1377] or ompF [b0929]

150. H2s transport via diffusion (extracellular to periplasm)
   Hydrogen sulfide [extracellular space] <=> Hydrogen sulfide [periplasm]
   Genes: ompN [b1377] or ompC [b2215] or phoE [b0241] or ompF [b0929]

151. Hydrogen transport via diffusion (extracellular to periplasm)
   Hydrogen [extracellular space] <=> Hydrogen [periplasm]
   Genes: phoE [b0241] or ompF [b0929] or ompN [b1377] or ompC [b2215]

152. 3-hydroxycinnamic acid transport via diffusion (extracellular to periplasm)
   3-hydroxycinnamic acid [extracellular space] <=> 3-hydroxycinnamic acid [periplasm]
   Genes: phoE [b0241] or ompF [b0929] or ompN [b1377] or ompC [b2215]

153. Mercury (Hg+2) transport via diffusion (extracellular to periplasm)
   Mercury charged 2 [extracellular space] <=> Mercury charged 2 [periplasm]
   Genes: phoE [b0241] or ompF [b0929] or ompN [b1377] or ompC [b2215]

154. L-histidine transport via diffusion (extracellular to periplasm)
   L-Histidine [extracellular space] <=> L-Histidine [periplasm]
   Genes: phoE [b0241] or ompF [b0929] or ompN [b1377] or ompC [b2215]

155. L-homoserine transport via diffusion (extracellular to periplasm)
   L-Homoserine [extracellular space] <=> L-Homoserine [periplasm]
   Genes: phoE [b0241] or ompF [b0929] or ompN [b1377] or ompC [b2215]

156. 3-(3-hydroxyphenyl)propionate transport via diffusion (extracellular to periplasm)
   3-(3-hydroxy-phenyl)propionate [extracellular space] <=> 3-(3-hydroxy-phenyl)propionate [periplasm]
   Genes: ompF [b0929] or ompN [b1377] or ompC [b2215] or phoE [b0241]

157. Hexanoate transport via diffusion (extracellular to periplasm)
   Hexanoate (n-C6:0) [extracellular space] <=> Hexanoate (n-C6:0) [periplasm]
   Genes: phoE [b0241] or ompF [b0929] or ompN [b1377] or ompC [b2215]

158. Hypoxanthine transport via diffusion (extracellular to periplasm)
   Hypoxanthine [extracellular space] <=> Hypoxanthine [periplasm]
   Genes: ompC [b2215] or phoE [b0241] or ompF [b0929] or ompN [b1377]

159. Proton transport via diffusion (extracellular to periplasm)
   H+ [extracellular space] <=> H+ [periplasm]
   Genes: phoE [b0241] or ompF [b0929] or ompN [b1377] or ompC [b2215]

160. L-idonate transport via diffusion (extracellular to periplasm)
   L-Idonate [extracellular space] <=> L-Idonate [periplasm]
   Genes: phoE [b0241] or ompF [b0929] or ompN [b1377] or ompC [b2215]

161. L-isoleucine transport via diffusion (extracellular to periplasm)
   L-Isoleucine [extracellular space] <=> L-Isoleucine [periplasm]
   Genes: phoE [b0241] or ompF [b0929] or ompN [b1377] or ompC [b2215]

162. IMP transport via diffusion (extracellular to periplasm)
   IMP [extracellular space] <=> IMP [periplasm]
   Genes: phoE [b0241] or ompF [b0929] or ompN [b1377] or ompC [b2215]

163. Indole transport via diffusion (extracellular to periplasm)
   Indole [extracellular space] <=> Indole [periplasm]
   Genes: phoE [b0241] or ompF [b0929] or ompN [b1377] or ompC [b2215]

164. Inositol transport via diffusion (extracellular to periplasm)
   Myo-Inositol [extracellular space] <=> Myo-Inositol [periplasm]
   Genes: phoE [b0241] or ompF [b0929] or ompN [b1377] or ompC [b2215]

165. Isethionate transport via diffusion (extracellular to periplasm)
   Isethionic acid [extracellular space] <=> Isethionic acid [periplasm]
   Genes: phoE [b0241] or ompF [b0929] or ompN [b1377] or ompC [b2215]

166. Potassium transport via diffusion (extracellular to periplasm)
   Potassium [extracellular space] <=> Potassium [periplasm]
   Genes: phoE [b0241] or ompF [b0929] or ompN [b1377] or ompC [b2215]

167. L-alanyl-D-glutamate transport via diffusion (extracellular to periplasm)
   L-alanine-D-glutamate [extracellular space] <=> L-alanine-D-glutamate [periplasm]
   Genes: ompC [b2215] or ompN [b1377] or phoE [b0241] or ompF [b0929]

168. L-alanyl-L-glutamate transport via diffusion (extracellular to periplasm)
   L-alanine-L-glutamate [extracellular space] <=> L-alanine-L-glutamate [periplasm]
   Genes: ompN [b1377] or phoE [b0241] or ompF [b0929] or ompC [b2215]

169. Lactose transport via diffusion (extracellular to periplasm)
   Lactose [extracellular space] <=> Lactose [periplasm]
   Genes: phoE [b0241] or ompF [b0929] or ompN [b1377] or ompC [b2215]

170. L-leucine transport via diffusion (extracellular to periplasm)
   L-Leucine [extracellular space] <=> L-Leucine [periplasm]
   Genes: phoE [b0241] or ompF [b0929] or ompN [b1377] or ompC [b2215]

171. Lipoate transport via diffusion (extracellular to periplasm)
   Lipoate [extracellular space] <=> Lipoate [periplasm]
   Genes: ompN [b1377] or ompC [b2215] or ompF [b0929] or phoE [b0241]

172. L-lysine transport via diffusion (extracellular to periplasm)
   L-Lysine [extracellular space] <=> L-Lysine [periplasm]
   Genes: phoE [b0241] or ompF [b0929] or ompN [b1377] or ompC [b2215]

173. L-Lyxose transport via diffusion (extracellular to periplasm)
   L-Lyxose [extracellular space] <=> L-Lyxose [periplasm]
   Genes: phoE [b0241] or ompF [b0929] or ompN [b1377] or ompC [b2215]

174. L-lactate transport via diffusion (extracellular to periplasm)
   L-Lactate [extracellular space] <=> L-Lactate [periplasm]
   Genes: ompF [b0929] or ompN [b1377] or ompC [b2215] or phoE [b0241]

175. D-Malate transport via diffusion (extracellular to periplasm)
   D-Malate [extracellular space] <=> D-Malate [periplasm]
   Genes: ompN [b1377] or ompC [b2215] or phoE [b0241] or ompF [b0929]

176. Malate transport via diffusion (extracellular to periplasm)
   L-Malate [extracellular space] <=> L-Malate [periplasm]
   Genes: phoE [b0241] or ompF [b0929] or ompN [b1377] or ompC [b2215]

177. Mannose 6-phosphate transport via diffusion (extracellular to periplasm)
   D-Mannose 6-phosphate [extracellular space] <=> D-Mannose 6-phosphate [periplasm]
   Genes: ompC [b2215] or phoE [b0241] or ompF [b0929] or ompN [b1377]

178. 2-O-alpha-mannosyl-D-glycerate transport via diffusion (extracellular to periplasm)
   2(alpha-D-Mannosyl)-D-glycerate [extracellular space] <=> 2(alpha-D-Mannosyl)-D-glycerate [periplasm]
   Genes: phoE [b0241] or ompF [b0929] or ompN [b1377] or ompC [b2215]

179. D-mannose transport via diffusion (extracellular to periplasm)
   D-Mannose [extracellular space] <=> D-Mannose [periplasm]
   Genes: phoE [b0241] or ompF [b0929] or ompN [b1377] or ompC [b2215]

180. Melibiose transport via diffusion (extracellular to periplasm)
   Melibiose [extracellular space] <=> Melibiose [periplasm]
   Genes: phoE [b0241] or ompF [b0929] or ompN [b1377] or ompC [b2215]

181. Methanol transport via diffusion (extracellular to periplasm)
   Methanol [extracellular space] <=> Methanol [periplasm]
   Genes: ompF [b0929] or ompN [b1377] or ompC [b2215] or phoE [b0241]

182. D-methionine transport via diffusion (extracellular to periplasm)
   D-Methionine [extracellular space] <=> D-Methionine [periplasm]
   Genes: phoE [b0241] or ompF [b0929] or ompN [b1377] or ompC [b2215]

183. L-methionine S-oxide diffusion (extracellular)
   L-Methionine Sulfoxide [extracellular space] <=> L-Methionine Sulfoxide [periplasm]
   Genes: phoE [b0241] or ompF [b0929] or ompN [b1377] or ompC [b2215]

184. L-methionine R-oxide diffusion (extracellular)
   L-methionine-R-sulfoxide [extracellular space] <=> L-methionine-R-sulfoxide [periplasm]
   Genes: phoE [b0241] or ompF [b0929] or ompN [b1377] or ompC [b2215]

185. L-methionine transport via diffusion (extracellular to periplasm)
   L-Methionine [extracellular space] <=> L-Methionine [periplasm]
   Genes: phoE [b0241] or ompF [b0929] or ompN [b1377] or ompC [b2215]

186. Magnesium (Mg+2) transport via diffusion (extracellular to periplasm)
   Magnesium [extracellular space] <=> Magnesium [periplasm]
   Genes: phoE [b0241] or ompF [b0929] or ompN [b1377] or ompC [b2215]

187. Minocycline transport via diffusion (extracellular to periplasm)
   Minocycline [extracellular space] <=> Minocycline [periplasm]
   Genes: ompN [b1377] or phoE [b0241] or ompF [b0929] or ompC [b2215]

188. S-methyl-L-methionine transport via diffusion (extracellular to periplasm)
   S-Methyl-L-methionine [extracellular space] <=> S-Methyl-L-methionine [periplasm]
   Genes: phoE [b0241] or ompF [b0929] or ompN [b1377] or ompC [b2215]

189. Mannitol transport via diffusion (extracellular to periplasm)
   D-Mannitol [extracellular space] <=> D-Mannitol [periplasm]
   Genes: ompN [b1377] or ompC [b2215] or phoE [b0241] or ompF [b0929]

190. Manganese (Mn+2) transport via diffusion (extracellular to periplasm)
   Manganese [extracellular space] <=> Manganese [periplasm]
   Genes: phoE [b0241] or ompF [b0929] or ompN [b1377] or ompC [b2215]

191. Molybdate transport via diffusion (extracellular to periplasm)
   Molybdate [extracellular space] <=> Molybdate [periplasm]
   Genes: phoE [b0241] or ompF [b0929] or ompN [b1377] or ompC [b2215]

192. Methanesulfonate transport via diffusion (extracellular to periplasm)
   Methanesulfonate [extracellular space] <=> Methanesulfonate [periplasm]
   Genes: phoE [b0241] or ompF [b0929] or ompN [b1377] or ompC [b2215]

193. Nitrious oxide transport via diffusion (extracellular to periplasm)
   Nitrous oxide [extracellular space] <=> Nitrous oxide [periplasm]
   Genes: phoE [b0241] or ompF [b0929] or ompN [b1377] or ompC [b2215]

194. Nicotinic acid transport via diffusion (extracellular to periplasm)
   Nicotinate [extracellular space] <=> Nicotinate [periplasm]
   Genes: phoE [b0241] or ompF [b0929] or ompN [b1377] or ompC [b2215]

195. Sodium transport via diffusion (extracellular to periplasm)
   Sodium [extracellular space] <=> Sodium [periplasm]
   Genes: phoE [b0241] or ompF [b0929] or ompN [b1377] or ompC [b2215]

196. Ammonia transport via diffusion (extracellular to periplasm)
   Ammonium [extracellular space] <=> Ammonium [periplasm]
   Genes: ompN [b1377] or ompC [b2215] or phoE [b0241] or ompF [b0929]

197. Nickel transport via diffusion (extracellular to periplasm)
   Nickel [extracellular space] <=> Nickel [periplasm]
   Genes: phoE [b0241] or ompF [b0929] or ompN [b1377] or ompC [b2215]

198. NMN transport via diffusion (extracellular to periplasm)
   NMN [extracellular space] <=> NMN [periplasm]
   Genes: phoE [b0241] or ompF [b0929] or ompN [b1377] or ompC [b2215]

199. Nitrite transport via diffusion (extracellular to periplasm)
   Nitrite [extracellular space] <=> Nitrite [periplasm]
   Genes: phoE [b0241] or ompF [b0929] or ompN [b1377] or ompC [b2215]

200. Nitrate transport via diffusion (extracellular to periplasm)
   Nitrate [extracellular space] <=> Nitrate [periplasm]
   Genes: ompN [b1377] or phoE [b0241] or ompF [b0929] or ompC [b2215]

201. Nitric oxide transport via diffusion (extracellular to periplasm)
   Nitric oxide [extracellular space] <=> Nitric oxide [periplasm]
   Genes: phoE [b0241] or ompF [b0929] or ompN [b1377] or ompC [b2215]

202. Superoxide anion transport via diffusion (extracellular to periplasm)
   Superoxide anion [extracellular space] <=> Superoxide anion [periplasm]
   Genes: ompN [b1377] or ompC [b2215] or phoE [b0241] or ompF [b0929]

203. Oxygen transport via diffusion (extracellular to periplasm)
   O2 [extracellular space] <=> O2 [periplasm]
   Genes: phoE [b0241] or ompF [b0929] or ompN [b1377] or ompC [b2215]

204. Octanoate transport via diffusion (extracellular to periplasm)
   Octanoate (n-C8:0) [extracellular space] <=> Octanoate (n-C8:0) [periplasm]
   Genes: phoE [b0241] or ompF [b0929] or ompN [b1377] or ompC [b2215]

205. Ornithine transport via diffusion (extracellular to periplasm)
   Ornithine [extracellular space] <=> Ornithine [periplasm]
   Genes: phoE [b0241] or ompF [b0929] or ompN [b1377] or ompC [b2215]

206. Orotate transport via diffusion (extracellular to periplasm)
   Orotate [extracellular space] <=> Orotate [periplasm]
   Genes: ompN [b1377] or ompF [b0929] or ompC [b2215] or phoE [b0241]

207. Phenethylacetaldehyde transport via diffusion (extracellular to periplasm)
   Phenylacetaldehyde [extracellular space] <=> Phenylacetaldehyde [periplasm]
   Genes: phoE [b0241] or ompF [b0929] or ompN [b1377] or ompC [b2215]

208. Phenethylamine transport via diffusion (extracellular to periplasm)
   Phenethylamine [extracellular space] <=> Phenethylamine [periplasm]
   Genes: phoE [b0241] or ompF [b0929] or ompN [b1377] or ompC [b2215]

209. L-phenylalanine transport via diffusion (extracellular to periplasm)
   L-Phenylalanine [extracellular space] <=> L-Phenylalanine [periplasm]
   Genes: phoE [b0241] or ompF [b0929] or ompN [b1377] or ompC [b2215]

210. Phosphate transport via diffusion (extracellular to periplasm)
   Phosphate [extracellular space] <=> Phosphate [periplasm]
   Genes: phoE [b0241] or ompF [b0929] or ompN [b1377] or ompC [b2215]

211. Pantothenate transport via diffusion (extracellular to periplasm)
   (R)-Pantothenate [extracellular space] <=> (R)-Pantothenate [periplasm]
   Genes: phoE [b0241] or ompF [b0929] or ompN [b1377] or ompC [b2215]

212. Propanal transport via diffusion (extracellular to periplasm)
   Propanal [extracellular space] <=> Propanal [periplasm]
   Genes: phoE [b0241] or ompF [b0929] or ompN [b1377] or ompC [b2215]

213. Propionate transport via diffusion
   Propionate (n-C3:0) [extracellular space] <=> Propionate (n-C3:0) [periplasm]
   Genes: phoE [b0241] or ompN [b1377] or ompF [b0929] or ompC [b2215]

214. 3-phenylpropionate transport via diffusion (extracellular to periplasm)
   Phenylpropanoate [extracellular space] <=> Phenylpropanoate [periplasm]
   Genes: phoE [b0241] or ompF [b0929] or ompN [b1377] or ompC [b2215]

215. Phosphonate transport via diffusion (extracellular to periplasm)
   Phosphonate [extracellular space] <=> Phosphonate [periplasm]
   Genes: phoE [b0241] or ompF [b0929] or ompN [b1377] or ompC [b2215]

216. L-Prolinylglycine transport via diffusion (extracellular to periplasm)
   L-Prolinylglycine [extracellular space] <=> L-Prolinylglycine [periplasm]
   Genes: phoE [b0241] or ompF [b0929] or ompN [b1377] or ompC [b2215]

217. L-proline transport via diffusion (extracellular to periplasm)
   L-Proline [extracellular space] <=> L-Proline [periplasm]
   Genes: ompN [b1377] or ompC [b2215] or phoE [b0241] or ompF [b0929]

218. Psicoselysine transporter via diffusion (extracellular)
   Psicoselysine [extracellular space] <=> Psicoselysine [periplasm]
   Genes: ompF [b0929] or ompC [b2215] or ompN [b1377] or phoE [b0241]

219. Phospho-L-serine transport via diffusion (extracellular to periplasm)
   O-Phospho-L-serine [extracellular space] <=> O-Phospho-L-serine [periplasm]
   Genes: phoE [b0241] or ompF [b0929] or ompN [b1377] or ompC [b2215]

220. Pseudouridine transport via diffusion (extracellular to periplasm)
   Pseudouridine [extracellular space] <=> Pseudouridine [periplasm]
   Genes: ompF [b0929] or ompN [b1377] or ompC [b2215] or phoE [b0241]

221. Putrescine transport via diffusion (extracellular to periplasm)
   Putrescine [extracellular space] <=> Putrescine [periplasm]
   Genes: phoE [b0241] or ompF [b0929] or ompN [b1377] or ompC [b2215]

222. Pyridoxamine transport via diffusion (extracellular)
   Pyridoxamine [extracellular space] <=> Pyridoxamine [periplasm]
   Genes: ompC [b2215] or ompF [b0929] or ompN [b1377] or phoE [b0241]

223. Pyridoxine transport via diffusion (extracellular)
   Pyridoxine [extracellular space] <=> Pyridoxine [periplasm]
   Genes: ompC [b2215] or ompF [b0929] or ompN [b1377] or phoE [b0241]

224. Pyridoxal transport via diffusion (extracellular)
   Pyridoxal [extracellular space] <=> Pyridoxal [periplasm]
   Genes: ompC [b2215] or ompF [b0929] or ompN [b1377] or phoE [b0241]

225. Pyruvate transport via diffusion (extracellular to periplasm)
   Pyruvate [extracellular space] <=> Pyruvate [periplasm]
   Genes: phoE [b0241] or ompF [b0929] or ompN [b1377] or ompC [b2215]

226. Quinate transport via diffusion (extracellular to periplasm)
   Quinate [extracellular space] <=> Quinate [periplasm]
   Genes: ompC [b2215] or ompN [b1377] or phoE [b0241] or ompF [b0929]

227. Ribose 5-phosphate transport via diffusion (extracellular to periplasm)
   Alpha-D-Ribose 5-phosphate [extracellular space] <=> Alpha-D-Ribose 5-phosphate [periplasm]
   Genes: phoE [b0241] or ompF [b0929] or ompN [b1377] or ompC [b2215]

228. Ribose transport via diffusion (extracellular to periplasm)
   D-Ribose [extracellular space] <=> D-Ribose [periplasm]
   Genes: phoE [b0241] or ompF [b0929] or ompN [b1377] or ompC [b2215]

229. L-rhamnose transport via diffusion (extracellular to periplasm)
   L-Rhamnose [extracellular space] <=> L-Rhamnose [periplasm]
   Genes: phoE [b0241] or ompC [b2215] or ompF [b0929] or ompN [b1377]

230. D-sorbitol transport via diffusion (extracellular to periplasm)
   D-Sorbitol [extracellular space] <=> D-Sorbitol [periplasm]
   Genes: phoE [b0241] or ompF [b0929] or ompN [b1377] or ompC [b2215]

231. Selenate transport via diffusion (extracellular to periplasm)
   Selenate [extracellular space] <=> Selenate [periplasm]
   Genes: ompN [b1377] or ompF [b0929] or ompC [b2215] or phoE [b0241]

232. L-serine transport via diffusion (extracellular to periplasm)
   L-Serine [extracellular space] <=> L-Serine [periplasm]
   Genes: phoE [b0241] or ompF [b0929] or ompN [b1377] or ompC [b2215]

233. Shikimate transport via diffusion (extracellular to periplasm)
   Shikimate [extracellular space] <=> Shikimate [periplasm]
   Genes: phoE [b0241] or ompF [b0929] or ompN [b1377] or ompC [b2215]

234. Selenite transport via diffusion (extracellular to periplasm)
   Selenite [extracellular space] <=> Selenite [periplasm]
   Genes: ompN [b1377] or ompF [b0929] or ompC [b2215] or phoE [b0241]

235. SO2 transport via diffusion (extracellular to periplasm)
   Sulfur dioxide [extracellular space] <=> Sulfur dioxide [periplasm]
   Genes: phoE [b0241] or ompF [b0929] or ompN [b1377] or ompC [b2215]

236. Sulfite transport via diffusion (extracellular to periplasm)
   Sulfite [extracellular space] <=> Sulfite [periplasm]
   Genes: phoE [b0241] or ompF [b0929] or ompN [b1377] or ompC [b2215]

237. Sulfate transport via diffusion (extracellular to periplasm)
   Sulfate [extracellular space] <=> Sulfate [periplasm]
   Genes: phoE [b0241] or ompF [b0929] or ompN [b1377] or ompC [b2215]

238. Spermidine transport via diffusion (extracellular to periplasm)
   Spermidine [extracellular space] <=> Spermidine [periplasm]
   Genes: ompC [b2215] or phoE [b0241] or ompF [b0929] or ompN [b1377]

239. Succinate transport via diffusion (extracellular to periplasm)
   Succinate [extracellular space] <=> Succinate [periplasm]
   Genes: phoE [b0241] or ompF [b0929] or ompN [b1377] or ompC [b2215]

240. Sucrose transport transport via diffusion (extracellular to periplasm)
   Sucrose [extracellular space] <=> Sucrose [periplasm]
   Genes: phoE [b0241] or ompF [b0929] or ompN [b1377] or ompC [b2215]

241. Sulfoaceate transport via diffusion (extracellular to periplasm)
   Sulfoacetate [extracellular space] <=> Sulfoacetate [periplasm]
   Genes: ompN [b1377] or ompC [b2215] or phoE [b0241] or ompF [b0929]

242. D-tartrate transport via diffusion (extracellular to periplasm)
   D-tartrate [extracellular space] <=> D-tartrate [periplasm]
   Genes: ompN [b1377] or ompC [b2215] or phoE [b0241] or ompF [b0929]

243. Tartrate transport via diffusion (extracellular to periplasm)
   L-tartrate [extracellular space] <=> L-tartrate [periplasm]
   Genes: phoE [b0241] or ompF [b0929] or ompN [b1377] or ompC [b2215]

244. Taurine transport via diffusion (extracellular to periplasm)
   Taurine [extracellular space] <=> Taurine [periplasm]
   Genes: phoE [b0241] or ompF [b0929] or ompN [b1377] or ompC [b2215]

245. Thiocyanate transport via diffusion (extracellular to periplasm)
   Thiocyanate [extracellular space] <=> Thiocyanate [periplasm]
   Genes: phoE [b0241] or ompF [b0929] or ompN [b1377] or ompC [b2215]

246. Thymidine transport via diffusion (extracellular to periplasm)
   Thymidine [extracellular space] <=> Thymidine [periplasm]
   Genes: phoE [b0241] or ompF [b0929] or ompN [b1377] or ompC [b2215]

247. Thiamine transport via diffusion (extracellular to periplasm)
   Thiamin [extracellular space] <=> Thiamin [periplasm]
   Genes: phoE [b0241] or ompF [b0929] or ompN [b1377] or ompC [b2215]

248. Phospho-L-threonine transport via diffusion (extracellular to periplasm)
   L-Threonine O-3-phosphate [extracellular space] <=> L-Threonine O-3-phosphate [periplasm]
   Genes: phoE [b0241] or ompF [b0929] or ompN [b1377] or ompC [b2215]

249. L-threonine transport via diffusion (extracellular to periplasm)
   L-Threonine [extracellular space] <=> L-Threonine [periplasm]
   Genes: phoE [b0241] or ompF [b0929] or ompN [b1377] or ompC [b2215]

250. Thymine transport via diffusion (extracellular to periplasm)
   Thymine [extracellular space] <=> Thymine [periplasm]
   Genes: phoE [b0241] or ompN [b1377] or ompC [b2215] or ompF [b0929]

251. Trimethylamine N-oxide transport via diffusion (extracellular to periplasm)
   Trimethylamine N-oxide [extracellular space] <=> Trimethylamine N-oxide [periplasm]
   Genes: phoE [b0241] or ompF [b0929] or ompN [b1377] or ompC [b2215]

252. Trimethylamine transport via diffusion (extracellular to periplasm)
   Trimethylamine [extracellular space] <=> Trimethylamine [periplasm]
   Genes: phoE [b0241] or ompF [b0929] or ompN [b1377] or ompC [b2215]

253. Trehalose transport via diffusion (extracellular to periplasm)
   Trehalose [extracellular space] <=> Trehalose [periplasm]
   Genes: phoE [b0241] or ompF [b0929] or ompN [b1377] or ompC [b2215]

254. L-tryptophan transport via diffusion (extracellular to periplasm)
   L-Tryptophan [extracellular space] <=> L-Tryptophan [periplasm]
   Genes: phoE [b0241] or ompF [b0929] or ompN [b1377] or ompC [b2215]

255. Thiosulfate transport via diffusion (extracellular to periplasm)
   Thiosulfate [extracellular space] <=> Thiosulfate [periplasm]
   Genes: phoE [b0241] or ompF [b0929] or ompN [b1377] or ompC [b2215]

256. Tetracycline transport via diffusion (extracellular to periplasm)
   Tetracycline [extracellular space] <=> Tetracycline [periplasm]
   Genes: ompF [b0929] or phoE [b0241] or ompN [b1377] or ompC [b2215]

257. Tungstate transport via diffusion (extracellular to periplasm)
   Tungstate [extracellular space] <=> Tungstate [periplasm]
   Genes: ompF [b0929] or ompC [b2215] or ompN [b1377] or phoE [b0241]

258. Tyramine transport via diffusion (extracellular to periplasm)
   Tyramine [extracellular space] <=> Tyramine [periplasm]
   Genes: phoE [b0241] or ompF [b0929] or ompN [b1377] or ompC [b2215]

259. Phopho-L-tyrosine transport via diffusion (extracellular to periplasm)
   Phosphotyrosine [extracellular space] <=> Phosphotyrosine [periplasm]
   Genes: phoE [b0241] or ompF [b0929] or ompN [b1377] or ompC [b2215]

260. L-tyrosine transport via diffusion (extracellular to periplasm)
   L-Tyrosine [extracellular space] <=> L-Tyrosine [periplasm]
   Genes: phoE [b0241] or ompF [b0929] or ompN [b1377] or ompC [b2215]

261. UDP-N-acetyl-D-glucosamine transport via diffusion (extracellular to periplasm)
   UDP-N-acetyl-D-glucosamine [extracellular space] <=> UDP-N-acetyl-D-glucosamine [periplasm]
   Genes: phoE [b0241] or ompF [b0929] or ompN [b1377] or ompC [b2215]

262. UDP-N-acetyl-D-galactosamine transport via diffusion (extracellular to periplasm)
   UDP-N-acetyl-D-galactosamine [extracellular space] <=> UDP-N-acetyl-D-galactosamine [periplasm]
   Genes: phoE [b0241] or ompF [b0929] or ompN [b1377] or ompC [b2215]

263. UDPgalactose transport via diffusion (extracellular to periplasm)
   UDPgalactose [extracellular space] <=> UDPgalactose [periplasm]
   Genes: ompF [b0929] or ompN [b1377] or ompC [b2215] or phoE [b0241]

264. UDP-D-glucuronate transport via diffusion (extracellular to periplasm)
   UDP-D-glucuronate [extracellular space] <=> UDP-D-glucuronate [periplasm]
   Genes: phoE [b0241] or ompF [b0929] or ompN [b1377] or ompC [b2215]

265. UDPglucose transport via diffusion (extracellular to periplasm)
   UDPglucose [extracellular space] <=> UDPglucose [periplasm]
   Genes: phoE [b0241] or ompF [b0929] or ompN [b1377] or ompC [b2215]

266. UMP transport via diffusion (extracellular to periplasm)
   UMP [extracellular space] <=> UMP [periplasm]
   Genes: ompF [b0929] or ompN [b1377] or ompC [b2215] or phoE [b0241]

267. Uracil transport via diffusion (extracellular to periplasm)
   Uracil [extracellular space] <=> Uracil [periplasm]
   Genes: phoE [b0241] or ompF [b0929] or ompN [b1377] or ompC [b2215]

268. Urea transport via diffusion (extracellular to periplasm)
   Urea [extracellular space] <=> Urea [periplasm]
   Genes: phoE [b0241] or ompF [b0929] or ompN [b1377] or ompC [b2215]

269. L-valine transport via diffusion (extracellular to periplasm)
   L-Valine [extracellular space] <=> L-Valine [periplasm]
   Genes: phoE [b0241] or ompF [b0929] or ompN [b1377] or ompC [b2215]

270. Xanthine transport via diffusion (extracellular to periplasm)
   Xanthine [extracellular space] <=> Xanthine [periplasm]
   Genes: phoE [b0241] or ompF [b0929] or ompN [b1377] or ompC [b2215]

271. XMP transport via diffusion (extracellular to periplasm)
   Xanthosine 5'-phosphate [extracellular space] <=> Xanthosine 5'-phosphate [periplasm]
   Genes: phoE [b0241] or ompF [b0929] or ompN [b1377] or ompC [b2215]

272. Xanthosine transport via diffusion (extracellular to periplasm)
   Xanthosine [extracellular space] <=> Xanthosine [periplasm]
   Genes: phoE [b0241] or ompF [b0929] or ompN [b1377] or ompC [b2215]

273. L-xylulose transport via diffusion (extracellular to periplasm)
   L-Xylulose [extracellular space] <=> L-Xylulose [periplasm]
   Genes: phoE [b0241] or ompF [b0929] or ompN [b1377] or ompC [b2215]

274. D-xylose transport via diffusion (extracellular to periplasm)
   D-Xylose [extracellular space] <=> D-Xylose [periplasm]
   Genes: phoE [b0241] or ompF [b0929] or ompN [b1377] or ompC [b2215]

275. Zinc (Zn+2) transport via diffusion (extracellular to periplasm)
   Zinc [extracellular space] <=> Zinc [periplasm]
   Genes: phoE [b0241] or ompF [b0929] or ompN [b1377] or ompC [b2215]

Subsystem: Transport, Outer Membrane Porin